One subsystem of Model Exported from COBRA Toolbox (hongzhonglu/yeast_GEM_multi_omics_analysis), a genome-scale metabolic model of Saccharomyces cerevisiae S288C: 6 reactions and 6 genes.

reaction | equation | compartment | EC | gene rule | PMID
Putative aryl-alcohol dehydrogenase AAD3 (EC 1.1.1.-) | NAD + 3-chlorobenzyl alcohol <-> H+ + NADH + 3-chlorobenzaldehyde | cytoplasm | - | AAD3 or AAD4 or AAD10 or AAD14 or AAD15 or YPL088W | -
Putative aryl-alcohol dehydrogenase AAD3 (EC 1.1.1.-) | NAD + 3-hydroxybenzyl alcohol <-> H+ + NADH + 3-hydroxybenzaldehyde | cytoplasm | - | AAD3 or AAD4 or AAD10 or AAD14 or AAD15 or YPL088W | -
Putative aryl-alcohol dehydrogenase AAD3 (EC 1.1.1.-) | NAD + 3-methylbenzyl alcohol <-> H+ + NADH + 3-methylbenzaldehyde | cytoplasm | - | AAD3 or AAD4 or AAD10 or AAD14 or AAD15 or YPL088W | -
Putative aryl-alcohol dehydrogenase AAD3 (EC 1.1.1.-) | NAD + 4-isopropylbenzyl alcohol <-> H+ + NADH + p-cumic aldehyde | cytoplasm | - | AAD3 or AAD4 or AAD10 or AAD14 or AAD15 or YPL088W | -
Putative aryl-alcohol dehydrogenase AAD3 (EC 1.1.1.-) | NAD + 4-methylbenzyl alcohol <-> H+ + NADH + 4-methylbenzaldehyde | cytoplasm | - | AAD3 or AAD4 or AAD10 or AAD14 or AAD15 or YPL088W | -
Benzyl alcohol:NAD+ oxidoreductase | NAD + benzyl alcohol <-> H+ + NADH + benzaldehyde | cytoplasm | - | AAD3 or AAD4 or AAD10 or AAD14 or AAD15 or YPL088W | -

Genes: AAD3, AAD4, AAD10, AAD14, AAD15, YPL088W

Subsystem: Methylglyoxal metabolism